One subsystem of 1_BLASTP (AuReMe/MeneVal), a genome-scale metabolic model of an organism or community that the file does not name: 8 reactions and 13 genes.
The model file names no subsystems; reactions are grouped by the subsystem or pathway that their identifiers have in BiGG, VMH, KEGG or MetaCyc, so a group may be only a fragment of its pathway.

1. Aspartate carbamoyltransferase
   L-aspartate + carbamoyl phosphate <=> phosphate + H+ + N-carbamoyl-L-aspartate  (cytosol)
   Genes: (c5345) or (c0041) or (c5344) or (c3448)

2. Dihydroorotase
   H2O + (S)-dihydroorotate <=> N-carbamoyl-L-aspartate + H+  (cytosol)
   Genes: c1329

3. Orotate phosphoribosyltransferase
   orotidine 5'-phosphate + diphosphate <=> 5-phospho-α-D-ribose 1-diphosphate + orotate  (cytosol)
   Genes: c4466

4. Ribose-phosphate pyrophosphokinase
   D-ribose 5-phosphate + ATP <=> AMP + H+ + 5-phospho-α-D-ribose 1-diphosphate  (cytosol)
   Genes: c1665

5. Orotidine 5'-phosphate decarboxylase
   orotidine 5'-phosphate + H+ => UMP + CO2  (cytosol)
   Genes: (c1750) or (c5285)

6. Cytidylate kinase
   ATP + UMP => ADP + UDP  (cytosol)
   Genes: (c0207) or (c1048)

7. Nucleoside diphosphate kinase
   UDP + ATP => ADP + UTP  (cytosol)
   Genes: c3041

8. CTP synthase
   ATP + L-glutamine + UTP + H2O => ADP + 2 H+ + phosphate + CTP + L-glutamate  (cytosol)
   Genes: c3345

Genes: c5345, c0041, c5344, c3448, c3345, c1329, c4466, c1750, c5285, c1665, c0207, c1048, c3041

Subsystem: superpathway of histidine, purine, and pyrimidine biosynthesis